Pyrimidine metabolism in Allocoprococcus comes
Subsystem of 410072.0 (lanl/friendlyNets), a genome-scale metabolic model of Allocoprococcus comes. It holds 38 reactions and 29 genes.
The model file names no subsystems; reactions are grouped by the subsystem or pathway that their identifiers have in BiGG, VMH, KEGG or MetaCyc, so a group may be only a fragment of its pathway.

1. ATP:CMP phosphotransferase, EC 2.7.4.14, 2.7.4.25
   ATP + CMP + H+ <=> ADP + CDP  (cytosol)
   Genes: QRT49761.1 or QRT51067.1 or QRT49307.1 or QRT50119.1

2. 2'-Deoxycytidine diphosphate:oxidized-thioredoxin 2'-oxidoreductase, EC 1.17.4.1
   CDP + trdrd => H2O + dCDP + trdox  (cytosol)

3. ATP:dCMP phosphotransferase, EC 2.7.4.14, 2.7.4.25
   dCMP + ATP + H+ <=> dCDP + ADP  (cytosol)
   Genes: QRT49761.1 or QRT51067.1 or QRT49307.1 or QRT50119.1

4. dCTP:cytidine 5'-phosphotransferase, EC 2.7.1.48
   dCTP + Cytidine <=> CMP + H+ + dCDP  (cytosol)
   Genes: QRT50461.1

5. dCTP:uridine 5'-phosphotransferase, EC 2.7.1.48
   Uridine + dCTP <=> H+ + UMP + dCDP  (cytosol)
   Genes: QRT50461.1

6. dATP:uridine 5'-phosphotransferase, EC 2.7.1.48
   dATP + Uridine <=> dADP + H+ + UMP  (cytosol)
   Genes: QRT50461.1

7. dGTP:uridine 5'-phosphotransferase, EC 2.7.1.48
   dGTP + Uridine <=> H+ + UMP + dGDP  (cytosol)
   Genes: QRT50461.1

8. ATP:UMP phosphotransferase, EC 2.7.4.14, 2.7.4.22, 2.7.4.4
   ATP + H+ + UMP <=> ADP + UDP  (cytosol)
   Genes: QRT49801.1

9. dUTP:uridine 5'-phosphotransferase, EC 2.7.1.48
   Uridine + dUTP <=> H+ + UMP + dUDP  (cytosol)
   Genes: QRT50461.1

10. dUTP:cytidine 5'-phosphotransferase, EC 2.7.1.48
   dUTP + Cytidine <=> dUDP + CMP + H+  (cytosol)
   Genes: QRT50461.1

11. dGTP:cytidine 5'-phosphotransferase, EC 2.7.1.48
   dGTP + Cytidine <=> CMP + H+ + dGDP  (cytosol)
   Genes: QRT50461.1

12. dATP:cytidine 5'-phosphotransferase, EC 2.7.1.48
   dATP + Cytidine <=> CMP + H+ + dADP  (cytosol)
   Genes: QRT50461.1

13. NADPH:oxidized-thioredoxin oxidoreductase, EC 1.6.4.5, 1.8.1.9
   NADPH + H+ + trdox <=> NADP + trdrd  (cytosol)
   Genes: QRT50275.1

14. 2'-Deoxyuridine 5'-triphosphate:oxydized-thioredoxin 2'-oxidoreductase, EC 1.17.4.2
   trdrd + CTP => trdox + H2O + dCTP  (cytosol)
   Genes: QRT50667.1 or QRT50493.1

15. 2'-Deoxyuridine 5'-triphosphate:oxydized-thioredoxin 2'-oxidoreductase, EC 1.17.4.2
   UTP + trdrd => H2O + dUTP + trdox  (cytosol)
   Genes: QRT50667.1 or QRT50493.1

16. dUTP nucleotidohydrolase, EC 3.6.1.19, 3.6.1.23
   H2O + dUTP => PPi + 2 H+ + dUMP  (cytosol)
   Genes: QRT49951.1 or QRT50491.1

17. 5,10-Methylenetetrahydrofolate:dUMP C-methyltransferase, EC 2.1.1.45
   5-10-Methylenetetrahydrofolate + dUMP => dTMP + Dihydrofolate  (cytosol)
   Genes: QRT49579.1

18. ATP:CDP phosphotransferase, EC 2.7.4.6
   ATP + CDP => ADP + CTP  (cytosol)

19. dCMP aminohydrolase, EC 3.5.4.12
   H2O + H+ + dCMP => dUMP + NH3  (cytosol)
   Genes: QRT48669.1

20. (S)-Dihydroorotate amidohydrolase, EC 3.5.2.3
   S-Dihydroorotate + H2O <=> N-Carbamoyl-L-aspartate + H+  (cytosol)
   Genes: QRT49387.1

21. dTTP:cytidine 5'-phosphotransferase, EC 2.7.1.48
   TTP + Cytidine => CMP + H+ + dTDP  (cytosol)
   Genes: QRT50461.1

22. P1,P4-bis(5'-uridyl)-tetraphosphate uridylohydrolase, EC 3.6.1.17
   UppppU + H2O => UTP + H+ + UMP  (cytosol)
   Genes: QRT48700.1

23. UTP:uridine 5'-phosphotransferase, EC 2.7.1.48
   UTP + Uridine => UDP + H+ + UMP  (cytosol)
   Genes: QRT50461.1

24. UTP:L-glutamine amido-ligase (ADP-forming), EC 6.3.4.2
   H2O + ATP + L-Glutamine + UTP => ADP + Phosphate + L-Glutamate + CTP + 2 H+  (cytosol)
   Genes: QRT50645.1

25. UTP:ammonia ligase(ADP-forming), EC 6.3.4.2
   ATP + NH3 + UTP => ADP + Phosphate + CTP + 2 H+  (cytosol)
   Genes: QRT50645.1

26. hydrogen-carbonate:L-glutamine amido-ligase (ADP-forming, carbamate-phosphorylating), EC 6.3.5.5
   H2O + 2 ATP + L-Glutamine + H2CO3 => 2 ADP + Phosphate + L-Glutamate + 2 H+ + Carbamoylphosphate  (cytosol)
   Genes: QRT50290.1 and QRT50291.1

27. Carbamoyl-phosphate:L-aspartate carbamoyltransferase, EC 2.1.3.2
   L-Aspartate + Carbamoylphosphate => Phosphate + H+ + N-Carbamoyl-L-aspartate  (cytosol)
   Genes: QRT50419.1 or QRT50420.1

28. (S)-dihydroorotate:NAD+ oxidoreductase, EC 1.3.1.14, 1.3.3.2
   NAD + S-Dihydroorotate <=> NADH + H+ + Orotate  (cytosol)
   Genes: QRT49245.1 or QRT49246.1

29. Orotidine-5'-phosphate:diphosphate phospho-alpha-D-ribosyl-transferase, EC 2.4.2.10
   Orotate + PRPP => PPi + H+ + Orotidylic acid  (cytosol)
   Genes: QRT49247.1

30. orotidine-5'-phosphate carboxy-lyase (UMP-forming), EC 4.1.1.23
   Orotidylic acid + H+ => UMP + CO2  (cytosol)
   Genes: QRT49244.1

31. Deoxycytidine aminohydrolase, EC 3.5.4.14, 3.5.4.5
   Deoxycytidine + H2O + H+ => Deoxyuridine + NH3  (cytosol)
   Genes: QRT50738.1

32. deoxyuridine:orthophosphate 2-deoxy-D-ribosyltransferase, EC 2.4.2.1, 2.4.2.23, 2.4.2.3
   Phosphate + Deoxyuridine <=> Uracil + deoxyribose-1-phosphate  (cytosol)
   Genes: QRT50736.1

33. UMP:diphosphate phospho-alpha-D-ribosyltransferase, EC 2.4.2.9
   Uracil + PRPP => PPi + H+ + UMP  (cytosol)
   Genes: QRT48668.1

34. Uridine:phosphate alpha-D-ribosyltransferase, EC 2.4.2.2, 2.4.2.3
   Phosphate + Uridine <=> Uracil + Ribose 1-phosphate  (cytosol)
   Genes: QRT50740.1 or QRT51145.1

35. Cytidine aminohydrolase, EC 3.5.4.5
   H2O + H+ + Cytidine => NH3 + Uridine  (cytosol)
   Genes: QRT50738.1

36. dTTP:uridine 5'-phosphotransferase, EC 2.7.1.48
   Uridine + TTP => H+ + UMP + dTDP  (cytosol)
   Genes: QRT50461.1

37. Cytidine-5'-monophosphate phosphoribohydrolase, EC 3.2.2.10
   ribose-5-phosphate + Cytosine => H2O + CMP  (cytosol)

38. ATP:UDP phosphotransferase, EC 2.7.4.6
   ATP + UDP => ADP + UTP  (cytosol)

Genes: QRT49761.1, QRT51067.1, QRT49307.1, QRT50119.1, QRT50461.1, QRT50667.1, QRT50493.1, QRT49244.1, QRT48669.1, QRT49247.1, QRT49387.1, QRT48668.1, QRT50645.1, QRT50419.1, QRT50420.1, QRT48700.1, QRT50290.1, QRT50291.1, QRT50740.1, QRT51145.1, QRT49245.1, QRT49246.1, QRT50738.1, QRT49801.1, QRT50736.1, QRT49951.1, QRT50491.1, QRT50275.1, QRT49579.1